Pathway: O-Antigen repeat unit biosynthesis - Streptococcus pyogenes A20 (serotype M1)
KEGG pathway spya00542
Organism: Streptococcus pyogenes A20 (serotype M1) (Prokaryotes > Bacteria > Bacilli > Streptococcus)
Derived from the reference map by orthology, which does not show that the pathway is active here.
Class: Metabolism > Glycan biosynthesis and metabolism

[Genes]
- rgpG2 (A20_0286): glycosyl transferase 4 family protein [K02851; EC 2.7.8.33, 2.7.8.35]
